AGORA2 Staphylococcus epidermidis NIH051475: Methane metabolism
Organism: Staphylococcus epidermidis NIH051475
3 reactions and 3 genes.

1. D-arabino-3-Hexulose 6-phosphate formaldehyde-lyase, EC 4.1.2.43
   formaldehyde + D-ribulose 5-phosphate(2-) ⇌ D-arabino-6-Phospho-hex-3-ulose  (cytosol)
   Genes: HMPREF1385_RS11430

2. 6-phospho-3-hexuloisomerase, EC 5.3.1.27
   D-arabino-6-Phospho-hex-3-ulose ⇌ D-Fructose 6-phosphate  (cytosol)
   Genes: HMPREF1385_RS11425

3. 5,10-Methylenetetrahydromethanopterin: NADP+ Oxidoreductase
   5,10-Methylenetetrahydromethanopterin + NADP+ ⇌ 5,10-Methenyl-5,6,7,8-tetrahydromethanopterin + NADPH  (cytosol)
   Genes: WP_002438089.1

Genes: HMPREF1385_RS11425, HMPREF1385_RS11430, WP_002438089.1